P. pastoris model iMT1026 v3 (ymorningrock/ferulic-acid-tolerance): Glutamate metabolism
Organism: Komagataella phaffii GS115
15 reactions and 13 genes.

1. chitin deacetylase (CHTNDA), EC 3.5.1.41
   H2O + Chitin (monomer) => Acetate + Chitosan  (cytosol)
   Genes: PAS_chr1-1_0103

2. phosphoglucosamine mutase (PGAMT), EC 5.4.2.10
   D-Glucosamine 1-phosphate <=> D-Glucosamine 6-phosphate  (cytosol)

3. D1-pyrroline-5-carboxylate dehydrogenase, mitochondrial (PYR5CDm), EC 1.5.1.12
   H2O + NADP + L-Glutamate 5-semialdehyde => 2 H+ + NADPH + L-Glutamate  (mitochondria)
   Genes: PAS_chr2-2_0496

4. glutaminase (GLUN), EC 3.5.1.2
   H2O + L-Glutamine => Ammonium + L-Glutamate  (cytosol)

5. Glutamate Decarboxylase (GLUDC), EC 4.1.1.15
   H+ + L-Glutamate => CO2 + 4-Aminobutanoate  (cytosol)
   Genes: PAS_chr3_0965 or PAS_chr2-1_0343

6. 4-aminobutyrate transaminase (ABTA), EC 2.6.1.19
   2-Oxoglutarate + 4-Aminobutanoate => L-Glutamate + Succinate semialdehyde  (cytosol)
   Genes: PAS_chr4_0677 or PAS_chr2-1_0107

7. glutamate dehydrogenase (NAD) (GLUDxi), EC 1.4.1.2
   H2O + L-Glutamate + NAD+ => H+ + Ammonium + 2-Oxoglutarate + NADH  (cytosol)
   Genes: PAS_chr2-1_0311

8. glutamate synthase (NADPH) (GLUSy), EC 1.4.1.13
   H+ + 2-Oxoglutarate + L-Glutamine + NADPH => 2 L-Glutamate + NADP  (cytosol)
   Genes: PAS_chr3_1024

9. L-glutamate:ferredoxin oxidoreductase (transaminating) (GLNFRDOX), EC 1.4.7.1
   2 H+ + 2-Oxoglutarate + L-Glutamine + 2 Reduced ferredoxin => 2 L-Glutamate + 2 Oxidized ferredoxin  (cytosol)
   Genes: PAS_chr3_1024

10. glutamate dehydrogenase (NADP) (GLUDyi), EC 1.4.1.4
   H+ + Ammonium + 2-Oxoglutarate + NADPH => H2O + L-Glutamate + NADP  (cytosol)
   Genes: PAS_chr1-1_0107

11. glutamate synthase (NADH2) (GLUSx), EC 1.4.1.14
   H+ + 2-Oxoglutarate + L-Glutamine + NADH => 2 L-Glutamate + NAD+  (cytosol)
   Genes: PAS_chr3_1024

12. succinate-semialdehyde dehydrogenase (NADP) (SSALy), EC 1.2.1.16
   H2O + NADP + Succinate semialdehyde => 2 H+ + NADPH + Succinate  (cytosol)
   Genes: PAS_chr1-3_0024

13. 1-pyrroline-5-carboxylate dehydrogenase, mitochondrial (P5CDm), EC 1.5.1.12
   2 H2O + NAD+ + 1-Pyrroline-5-carboxylate => H+ + NADH + L-Glutamate  (mitochondria)
   Genes: PAS_chr2-2_0496

14. glutathione oxidoreductase (GTHOm), EC 1.8.1.7
   H+ + NADPH + Oxidized glutathione => NADP + 2 Reduced glutathione  (mitochondria)
   Genes: PAS_chr1-4_0207 or PAS_chr3_1011

15. glutathione peroxidase, mitochondria (GTHPm), EC 1.11.1.19
   H2O2 + 2 Reduced glutathione => 2 H2O + Oxidized glutathione  (mitochondria)
   Genes: PAS_chr1-4_0207 or PAS_chr2-2_0382

Genes: PAS_chr1-1_0103, PAS_chr2-2_0496, PAS_chr3_1024, PAS_chr4_0677, PAS_chr2-1_0107, PAS_chr3_0965, PAS_chr2-1_0343, PAS_chr2-1_0311, PAS_chr1-1_0107, PAS_chr1-4_0207, PAS_chr3_1011, PAS_chr2-2_0382, PAS_chr1-3_0024